One subsystem of agita_genomic (mishakula-group/Dechloromonas_agitata_GSM), a genome-scale metabolic model of an organism or community that the file does not name: 9 reactions and 6 genes.

reaction | equation | compartment | EC | gene rule | PMID
hydrogen-carbonate:L-glutamine amido-ligase (ADP-forming, carbamate-phosphorylating) | H2O-c0 + 2 ATP-c0 + L-Glutamine-c0 + H2CO3-c0 -> Phosphate-c0 + 2 H+-c0 + 2 ADP-c0 + L-Glutamate-c0 + Carbamoylphosphate-c0 | cytosol | 6.3.5.5, 2.7.2.9 | NZ_KI912532_1_33370_30170 and NZ_KI912532_1_34528_33422 | -
carbamoyl-phosphate:L-aspartate carbamoyltransferase | Carbamoylphosphate-c0 + L-Aspartate-c0 <-> Phosphate-c0 + H+-c0 + N-Carbamoyl-L-aspartate-c0 | cytosol | 2.1.3.2 | - | -
(S)-dihydroorotate amidohydrolase | H2O-c0 + S-Dihydroorotate-c0 <-> H+-c0 + N-Carbamoyl-L-aspartate-c0 | cytosol | 3.5.2.3 | NZ_KI912532_1_372079_371036 | -
orotidine-5'-phosphate carboxy-lyase (UMP-forming) | H+-c0 + Orotidylic acid-c0 -> CO2-c0 + UMP-c0 | cytosol | 4.1.1.23 | NZ_KI912532_1_1733913_1733104 | -
R07641 | NH3-c0 + 2 ATP-c0 + H2CO3-c0 -> Phosphate-c0 + 2 H+-c0 + 2 ADP-c0 + Carbamoylphosphate-c0 | cytosol | 6.3.5.5, 2.7.2.9 | NZ_KI912532_1_33370_30170 and NZ_KI912532_1_34528_33422 | -
(S)-dihydroorotate:quinone oxidoreductase | S-Dihydroorotate-c0 + Ubiquinone-8-c0 -> Orotate-c0 + Ubiquinol-8-c0 | cytosol | 1.3.5.2 | NZ_KI912532_1_3387111_3388130 | -
Orotidine-5'-phosphate:diphosphate phospho-alpha-D-ribosyl-transferase | PRPP-c0 + Orotate-c0 -> PPi-c0 + H+-c0 + Orotidylic acid-c0 | cytosol | 2.4.2.10 | NZ_KI912532_1_761493_762110 | -
dihydroorotate dehydrogenase | S-Dihydroorotate-c0 + Menaquinone 7-c0 -> Orotate-c0 + mql7 | cytosol | 1.3.5.2 | NZ_KI912532_1_3387111_3388130 | -
dihydroorotate dehydrogenase | S-Dihydroorotate-c0 + methylmenaquinone 7 -> Orotate-c0 + methymenaquinol 7 | cytosol | 1.3.5.2 | NZ_KI912532_1_3387111_3388130 | -

Subsystem: UMP biosynthesis I